Arginine and proline metabolism in Lactobacillus amylovorus subsp. animalium DSM 16698
Subsystem of Lactobacillus amylovorus DSM 16698 (Tjmoutinho/Lactobacillus), a genome-scale metabolic model of Lactobacillus amylovorus subsp. animalium DSM 16698. It holds 10 reactions and 7 genes.
The model file names no subsystems; reactions are grouped by the subsystem or pathway that their identifiers have in BiGG, VMH, KEGG or MetaCyc, so a group may be only a fragment of its pathway.

reaction | equation | compartment | EC | gene rule | PMID
Creatinine iminohydrolase | H2O + H+ + Creatinine ⇌ NH3 + N-Methylhydantoin | cytosol | 3.5.4.1, 3.5.4.21 | 695563_._3_._peg_._1025 | -
L-ornithine carboxy-lyase (putrescine-forming) | Ornithine + H+ → CO2 + Putrescine | cytosol | 4.1.1.17 | 695563_._3_._peg_._1876 or 695563_._3_._peg_._660 | -
1-Pyrroline-4-hydroxy-2-carboxylate aminohydrolase (decyclizing) | NH3 + 2,5-Dioxopentanoate → H2O + H+ + 1-Pyrroline-4-hydroxy-2-carboxylate | cytosol | 3.5.4.22 | 695563_._3_._peg_._1023 | -
L-glutamate 5-semialdehyde dehydratase (spontaneous) | L-Glutamate5-semialdehyde → H2O + H+ + 1-Pyrroline-5-carboxylate | cytosol | - | - | -
gamma-glutamyl-gamma aminobutyric acid dehydrogenase | H2O + NADP + gamma-glutamyl-gamma-butyraldehyde → NADPH + 2 H+ + gamma-Glutamyl-GABA | cytosol | 1.2.1.- | 695563_._3_._peg_._654 | -
L-Arginine iminohydrolase | H2O + L-Arginine → NH3 + Citrulline | cytosol | 3.5.3.6 | 695563_._3_._peg_._1675 or 695563_._3_._peg_._1675 | -
4-aminobutanal:NAD+ 1-oxidoreductase | H2O + NAD + 4-Aminobutanal → NADH + 2 H+ + GABA | cytosol | 1.2.1.-, 1.2.1.19, 1.2.1.3 | 695563_._3_._peg_._654 | -
rxn05126 | H2O + NAD + gamma-glutamyl-gamma-butyraldehyde → NADH + 2 H+ + gamma-Glutamyl-GABA | cytosol | 1.2.1.- | 695563_._3_._peg_._654 | -
N2-succinyl-L-arginine iminohydrolase (decarboxylating) | 2 H2O + 2 H+ + N2-Succinyl-L-arginine → CO2 + 2 NH3 + N2-Succinyl-L-ornithine | cytosol | 2.6.1.69, 3.5.3.23 | 695563_._3_._peg_._1675 | -
Carbamoyl-phosphate:L-ornithine carbamoyltransferase | Ornithine + Carbamoylphosphate → Phosphate + H+ + Citrulline | cytosol | 2.1.3.3 | 695563_._3_._peg_._1674 | -

Genes: 695563_._3_._peg_._1025, 695563_._3_._peg_._1876, 695563_._3_._peg_._660, 695563_._3_._peg_._1023, 695563_._3_._peg_._654, 695563_._3_._peg_._1675, 695563_._3_._peg_._1674